# Cardiolipin Biosynthesis CL(18:0/18:3(9Z,12Z,15Z)/18:3(9Z,12Z,15Z)/22:1(13Z)) (SMP0099251, PW100274)

Organism: Drosophila melanogaster
Category: Metabolic

## Description
Cardiolipin (CL) is an important component of the inner mitochondrial membrane where it constitutes about 20% of the total lipid composition. It is essential for the optimal function of numerous enzymes that are involved in mitochondrial energy metabolism (Wikipedia). Cardiolipin biosynthesis occurs mainly in the mitochondria, but there also exists an alternative synthesis route for CDP-diacylglycerol that takes place in the endoplasmic reticulum. This second route may supplement this pathway. All membrane-localized enzymes are coloured dark green in the image. First, dihydroxyacetone phosphate (or glycerone phosphate) from glycolysis is used by the cytosolic enzyme glycerol-3-phosphate dehydrogenase [NAD(+)] to synthesize sn-glycerol 3-phosphate. Second, the mitochondrial outer membrane enzyme glycerol-3-phosphate acyltransferase esterifies an acyl-group to the sn-1 position of sn-glycerol 3-phosphate to form 1-acyl-sn-glycerol 3-phosphate (lysophosphatidic acid or LPA). Third, the enzyme 1-acyl-sn-glycerol-3-phosphate acyltransferase converts LPA into phosphatidic acid (PA or 1,2-diacyl-sn-glycerol 3-phosphate) by esterifying an acyl-group to the sn-2 position of the glycerol backbone. PA is then transferred to the inner mitochondrial membrane to continue cardiolipin synthesis. Fourth, magnesium-dependent phosphatidate cytidylyltransferase catalyzes the conversion of PA into CDP-diacylglycerol. Fifth, CDP-diacylglycerol--glycerol-3-phosphate 3-phosphatidyltransferase synthesizes phosphatidylglycerophosphate (PGP). Sixth, phosphatidylglycerophosphatase and protein-tyrosine phosphatase dephosphorylates PGP to form phosphatidylglycerol (PG). Last, cardiolipin synthase catalyzes the synthesis of cardiolipin by transferring a phosphatidyl group from a second CDP-diacylglycerol to PG. It requires a divalent metal cation cofactor.

## Reactions and transport
1. NADH + Dihydroxyacetone phosphate + Hydrogen Ion => NAD + Glycerol 3-phosphate; enzyme: Glycerol-3-phosphate dehydrogenase [NAD(+)], cytoplasmic (Gpdh)
2. Stearoyl-CoA + Glycerol 3-phosphate => Coenzyme A + LPA(18:0/0:0); enzyme: BcDNA.GH07066 (mino)
3. LPA(18:0/0:0) + alpha-Linolenoyl-CoA => PA(18:0/18:3(9Z,12Z,15Z)) + Coenzyme A; enzyme: 1-acyl-sn-glycerol-3-phosphate acyltransferase (Agpat1)
4. Transport: PA(18:0/18:3(9Z,12Z,15Z)) [Mitochondrial Outer Membrane] => PA(18:0/18:3(9Z,12Z,15Z)) [Mitochondrial Inner Membrane]
5. PA(18:0/18:3(9Z,12Z,15Z)) + Cytidine triphosphate => CDP-DG(18:0/18:3(9Z,12Z,15Z)) + Pyrophosphate; enzyme: Phosphatidate cytidylyltransferase (CdsA-RA); EC 2.7.7.41
6. CDP-DG(18:0/18:3(9Z,12Z,15Z)) + Glycerol 3-phosphate => Cytidine monophosphate + PGP(18:0/18:3(9Z,12Z,15Z)); enzyme: CDP-diacylglycerol--glycerol-3-phosphate 3-phosphatidyltransferase (PL D); EC 2.7.8.5
7. Water + PGP(18:0/18:3(9Z,12Z,15Z)) => Phosphate + PG(18:0/18:3(9Z,12Z,15Z)); enzyme: Phosphatidylglycerophosphatase and protein-tyrosine phosphatase 1 (PTPMT1)
8. CDP-DG(18:3(9Z,12Z,15Z)/22:1(13Z)) + PG(18:0/18:3(9Z,12Z,15Z)) => CL(18:0/18:3(9Z,12Z,15Z)/18:3(9Z,12Z,15Z)/22:1(13Z)) + Cytidine monophosphate; enzyme: Probable cardiolipin synthase (CMP-forming) (CLS)

## Linked pathways
Glycolysis via Dihydroxyacetone phosphate

## Proteins
Phosphatidate cytidylyltransferase (CdsA-RA, B6IDT4); BcDNA.GH07066 (mino, Q9Y137); 1-acyl-sn-glycerol-3-phosphate acyltransferase (Agpat1, Q9VYJ4); Glycerol-3-phosphate dehydrogenase [NAD(+)], cytoplasmic (Gpdh, Q9VML0); CDP-diacylglycerol--glycerol-3-phosphate 3-phosphatidyltransferase (PL D, Q9VE36); Phosphatidylglycerophosphatase and protein-tyrosine phosphatase 1 (PTPMT1, Q9VCI6); Probable cardiolipin synthase (CMP-forming) (CLS, Q9VBN4)

## Metabolites
CDP-DG(18:0/18:3(9Z,12Z,15Z)); CDP-DG(18:3(9Z,12Z,15Z)/22:1(13Z)); CL(18:0/18:3(9Z,12Z,15Z)/18:3(9Z,12Z,15Z)/22:1(13Z)); Coenzyme A; Cytidine monophosphate; Cytidine triphosphate; Dihydroxyacetone phosphate; Glycerol 3-phosphate; Hydrogen Ion; LPA(18:0/0:0); NAD; NADH; PA(18:0/18:3(9Z,12Z,15Z)); PG(18:0/18:3(9Z,12Z,15Z)); PGP(18:0/18:3(9Z,12Z,15Z)); Phosphate; Pyrophosphate; Stearoyl-CoA; Water; alpha-Linolenoyl-CoA